One subsystem of Model Exported from COBRA Toolbox (hongzhonglu/yeast_GEM_multi_omics_analysis), a genome-scale metabolic model of Saccharomyces cerevisiae S288C: 12 reactions and 13 genes.

1. 3,4-dihydroxy-2-butanone-4-phosphate synthase
   D-ribulose 5-phosphate → 2-hydroxy-3-oxobutyl phosphate + formate + H+  (cytoplasm)
   Genes: RIB3 [YDR487C]

2. riboflavin synthase
   2-hydroxy-3-oxobutyl phosphate + 5-amino-6-(D-ribitylamino)uracil → 6,7-dimethyl-8-(1-D-ribityl)lumazine + H+ + 2 H2O + phosphate  (cytoplasm)
   Genes: RIB4 [YOL143C]
   Note: model.S(601,738) curated (PR #222)

3. riboflavin synthase
   2 6,7-dimethyl-8-(1-D-ribityl)lumazine + H+ → 5-amino-6-(D-ribitylamino)uracil + riboflavin  (cytoplasm)
   Genes: RIB5 [YBR256C]
   Note: model.S(601,739) curated (PR #222)

4. riboflavin kinase
   ATP + riboflavin → ADP + FMN + H+  (cytoplasm)
   Genes: FMN1 [YDR236C]

5. FMN adenylyltransferase
   ATP + FMN + H+ → diphosphate + FAD  (cytoplasm)
   Genes: FAD1 [YDL045C]

6. riboflavin-5-phosphate phosphohydrolase
   FMN + H2O ⇌ phosphate + riboflavin  (cytoplasm)
   Genes: DIA3 [YDL024C]
   Note: added after new annotation (PR #142)

7. acid phosphatase (secreted)
   FMN + H2O → phosphate + riboflavin  (cytoplasm)
   Genes: PHO5 [YBR093C] or PHO11 [YAR071W] or PHO3 [YBR092C] or PHO12 [YHR215W]

8. GTP cyclohydrolase II
   GTP + 3 H2O → 2,5-diamino-4-hydroxy-6-(5-phosphoribosylamino)pyrimidine + diphosphate + formate + 2 H+  (cytoplasm)
   Genes: RIB1 [YBL033C]

9. 2,5-diamino-6-ribosylamino-4(3H)-pyrimidinone 5'-phosphate reductase (NADPH)
   2,5-diamino-4-hydroxy-6-(5-phosphoribosylamino)pyrimidine + H+ + NADPH → 2,5-diamino-6-(5-phosphono)ribitylamino-4(3H)-pyrimidinone + NADP(+)  (cytoplasm)
   Genes: RIB7 [YBR153W]

10. 2,5-diamino-6-ribitylamino-4(3H)-pyrimidinone 5'-phosphate deaminase
   2,5-diamino-6-(5-phosphono)ribitylamino-4(3H)-pyrimidinone + H+ + H2O → 5-amino-6-(5-phosphoribitylamino)uracil + ammonium  (cytoplasm)
   Genes: RIB2 [YOL066C]
   Note: KEGG ID curated (PR #220)

11. pyrimidine phosphatase
   5-amino-6-(5-phosphoribitylamino)uracil + H2O → 5-amino-6-(D-ribitylamino)uracil + phosphate  (cytoplasm)

12. riboflavin kinase
   ATP + riboflavin → ADP + FMN + H+  (cytoplasm)
   Genes: FMN1 [YDR236C]

Genes: RIB2, RIB7, RIB3, PHO5, PHO11, PHO3, PHO12, FAD1, RIB1, FMN1, RIB4, RIB5, DIA3

Subsystem: Riboflavin metabolism